Cardiolipin Biosynthesis CL(16:1(9Z)/18:3(6Z,9Z,12Z)/20:3(5Z,8Z,11Z)/20:4(8Z,11Z,14Z,17Z)) (SMP0084279, PW085297)

Organism: Caenorhabditis elegans
Category: Metabolite Pathway / Metabolic

Description
Cardiolipin (CL) is an important component of the inner mitochondrial membrane where it constitutes about 20% of the total lipid composition. It is essential for the optimal function of numerous enzymes that are involved in mitochondrial energy metabolism (Wikipedia). Cardiolipin biosynthesis occurs mainly in the mitochondria, but there also exists an alternative synthesis route for CDP-diacylglycerol that takes place in the endoplasmic reticulum. This second route may supplement this pathway. All membrane-localized enzymes are coloured dark green in the image. First, dihydroxyacetone phosphate (or glycerone phosphate) from glycolysis is used by the cytosolic enzyme glycerol-3-phosphate dehydrogenase [NAD(+)] to synthesize sn-glycerol 3-phosphate. Second, the mitochondrial outer membrane enzyme glycerol-3-phosphate acyltransferase esterifies an acyl-group to the sn-1 position of sn-glycerol 3-phosphate to form 1-acyl-sn-glycerol 3-phosphate (lysophosphatidic acid or LPA). Third, the enzyme 1-acyl-sn-glycerol-3-phosphate acyltransferase converts LPA into phosphatidic acid (PA or 1,2-diacyl-sn-glycerol 3-phosphate) by esterifying an acyl-group to the sn-2 position of the glycerol backbone. PA is then transferred to the inner mitochondrial membrane to continue cardiolipin synthesis. Fourth, magnesium-dependent phosphatidate cytidylyltransferase catalyzes the conversion of PA into CDP-diacylglycerol. Fifth, CDP-diacylglycerol--glycerol-3-phosphate 3-phosphatidyltransferase synthesizes phosphatidylglycerophosphate (PGP). Sixth, phosphatidylglycerophosphatase and protein-tyrosine phosphatase dephosphorylates PGP to form phosphatidylglycerol (PG). Last, cardiolipin synthase catalyzes the synthesis of cardiolipin by transferring a phosphatidyl group from a second CDP-diacylglycerol to PG.

Proteins
Probable glycerol-3-phosphate dehydrogenase 2 (gpdh-2, P34517); Probable cardiolipin synthase (CMP-forming) (crls-1, O01916); Uncharacterized protein (F13D11.3, Q19388); CDP-diacylglycerol--glycerol-3-phosphate 3-phosphatidyltransferase (pgs-1, Q9BL79); Phosphatidate cytidylyltransferase (cdgs-1, P53439); Putative 1-acyl-sn-glycerol-3-phosphate acyltransferase acl-1 (acl-1, Q93841); Probable glycerol-3-phosphate acyltransferase, mitochondrial (acl-6, Q22949)

Metabolites
CDP-DG(16:1(9Z)/18:3(6Z,9Z,12Z)); CDP-DG(20:3(5Z,8Z,11Z)/20:4(8Z,11Z,14Z,17Z)); CL(16:1(9Z)/18:3(6Z,9Z,12Z)/20:3(5Z,8Z,11Z)/20:4(8Z,11Z,14Z,17Z)); Coenzyme A; Cytidine monophosphate; Cytidine triphosphate; Dihydroxyacetone phosphate; Glycerol 3-phosphate; Hydrogen Ion; LPA(16:1(9Z)/0:0); NAD; NADH; PA(16:1(9Z)/18:3(6Z,9Z,12Z)); PG(16:1(9Z)/18:3(6Z,9Z,12Z)); PGP(16:1(9Z)/18:3(6Z,9Z,12Z)); Palmitoleyl-CoA; Phosphate; Pyrophosphate; Water; gamma-Linolenoyl-CoA

Reactions and transport
1. NADH + Dihydroxyacetone phosphate + Hydrogen Ion => NAD + Glycerol 3-phosphate; catalysed by Glycerol-3-phosphate dehydrogenase [NAD(+)], cytoplasmic (gpdh-2)
2. Palmitoleyl-CoA + Glycerol 3-phosphate => Coenzyme A + LPA(16:1(9Z)/0:0); catalysed by Probable glycerol-3-phosphate acyltransferase, mitochondrial (acl-6)
3. LPA(16:1(9Z)/0:0) + gamma-Linolenoyl-CoA => Coenzyme A + PA(16:1(9Z)/18:3(6Z,9Z,12Z)); catalysed by Putative 1-acyl-sn-glycerol-3-phosphate acyltransferase acl-1 (acl-1)
4. Transport: PA(16:1(9Z)/18:3(6Z,9Z,12Z)) [Mitochondrial Outer Membrane] => PA(16:1(9Z)/18:3(6Z,9Z,12Z)) [Mitochondrial Inner Membrane]
5. PA(16:1(9Z)/18:3(6Z,9Z,12Z)) + Cytidine triphosphate => CDP-DG(16:1(9Z)/18:3(6Z,9Z,12Z)) + Pyrophosphate; catalysed by Phosphatidate cytidylyltransferase (cdgs-1); EC 2.7.7.41
6. CDP-DG(16:1(9Z)/18:3(6Z,9Z,12Z)) + Glycerol 3-phosphate => Cytidine monophosphate + PGP(16:1(9Z)/18:3(6Z,9Z,12Z)); catalysed by CDP-diacylglycerol--glycerol-3-phosphate 3-phosphatidyltransferase (pgs-1); EC 2.7.8.5
7. Water + PGP(16:1(9Z)/18:3(6Z,9Z,12Z)) => PG(16:1(9Z)/18:3(6Z,9Z,12Z)) + Phosphate; catalysed by Uncharacterized protein (F13D11.3)
8. PG(16:1(9Z)/18:3(6Z,9Z,12Z)) + CDP-DG(20:3(5Z,8Z,11Z)/20:4(8Z,11Z,14Z,17Z)) => Cytidine monophosphate + CL(16:1(9Z)/18:3(6Z,9Z,12Z)/20:3(5Z,8Z,11Z)/20:4(8Z,11Z,14Z,17Z)); catalysed by Probable cardiolipin synthase (CMP-forming) (crls-1)

Linked pathways
Glycolysis via Dihydroxyacetone phosphate

References
PMID 22409430, PMID 28978773, PMID 26121959, PMID 7906398, PMID 9851916, PMID 24449268